Lactobacillus crispatus strain UMNLC14 (Tjmoutinho/Lactobacillus): Riboflavin metabolism
Organism: Lactobacillus crispatus
8 reactions and 5 genes.
The model file names no subsystems; reactions are grouped by the subsystem or pathway that their identifiers have in BiGG, VMH, KEGG or MetaCyc, so a group may be only a fragment of its pathway.

- D-Ribulose5-phosphate => Formate + H+ + 3-4-dihydroxy-2-butanone4-phosphate in the cytosol. D-ribulose 5-phosphate formate-lyase (L-3,4-dihydroxybutan-2-one 4-phosphate-forming) (EC 4.1.99.12), encoded by 47770__SBML_DOTOSBML_DOT__peg_._1225 and 47770__SBML_DOTOSBML_DOT__peg_._1225.
- 4--1-D-Ribitylamino-5-aminouracil + 3-4-dihydroxy-2-butanone4-phosphate <=> 2 H2O + Phosphate + H+ + 6-7-Dimethyl-8--1-D-ribityllumazine in the cytosol. 5-amino-6-(D-ribitylamino)uracil butanedionetransferase (EC 2.5.1.78), encoded by 47770__SBML_DOTOSBML_DOT__peg_._1226.
- H+ + 2 6-7-Dimethyl-8--1-D-ribityllumazine => Riboflavin + 4--1-D-Ribitylamino-5-aminouracil in the cytosol. 6,7-Dimethyl-8-(1-D-ribityl)lumazine:6,7-dimethyl-8-(1-D-ribityl)lumazine 2,3-butanediyltransferase (EC 2.5.1.9), encoded by 47770__SBML_DOTOSBML_DOT__peg_._1224.
- ATP + Riboflavin <=> ADP + FMN + H+ in the cytosol. ATP:riboflavin 5'-phosphotransferase (EC 2.7.1.26), encoded by 47770__SBML_DOTOSBML_DOT__peg_._495 and 47770__SBML_DOTOSBML_DOT__peg_._495.
- ATP + FMN => PPi + FAD in the cytosol. ATP:FMN adenylyltransferase (EC 2.7.7.2), encoded by 47770__SBML_DOTOSBML_DOT__peg_._495 and 47770__SBML_DOTOSBML_DOT__peg_._495.
- 3 H2O + GTP => PPi + Formate + 3 H+ + 2,5-Diamino-6-(5'-phosphoribosylamino)-4-pyrimidineone in the cytosol. GTP 7,8-8,9-dihydrolase (diphosphate-forming) (EC 3.5.4.25), encoded by 47770__SBML_DOTOSBML_DOT__peg_._1225.
- H2O + H+ + 2,5-Diamino-6-(5'-phosphoribosylamino)-4-pyrimidineone => NH3 + 5-Amino-6--5-phosphoribosylaminouracil in the cytosol. 2,5-Diamino-6-hydroxy-4-(5-phosphoribosylamino)-pyrimidine 2-aminohydrolase (EC 3.5.4.26), encoded by 47770__SBML_DOTOSBML_DOT__peg_._1223 and 47770__SBML_DOTOSBML_DOT__peg_._1223.
- NADP + 5-Amino-6--5-phosphoribitylaminouracil <=> NADPH + H+ + 5-Amino-6--5-phosphoribosylaminouracil in the cytosol. 5-amino-6-(5-phosphoribitylamino)uracil:NADP+ 1'-oxidoreductase (EC 1.1.1.193), encoded by 47770__SBML_DOTOSBML_DOT__peg_._1223 or 47770__SBML_DOTOSBML_DOT__peg_._1223.